Benzoxazinoid biosynthesis in Nostoc punctiforme (strain ATCC 29133 / PCC 73102)
Subsystem of Path2Models BMID000000140371, a genome-scale metabolic model of Nostoc punctiforme (strain ATCC 29133 / PCC 73102). It holds 1 reaction and 6 genes.
The model assigns no subsystems; reactions are grouped by the KEGG pathway of their KEGG reaction, so a group may be only a fragment of its pathway. Arrows are two-way because the pipeline did not curate directions.

1. (1S,2R)-1-C-(indol-3-yl)glycerol 3-phosphate D-glyceraldehyde-3-phosphate-lyase (MNXR5141_i), EC 4.1.2.8, 4.2.1.20
   indole + D-glyceraldehyde 3-phosphate ⇌ (1S,2R)-1-C-(indol-3-yl)glycerol 3-phosphate(2-)  (intracellular)
   Genes: Npun_F6623 or Npun_R1264 or MetaCyc_GJNP_1242_MONOMER or MetaCyc_GJNP_1244_MONOMER or MetaCyc_GJNP_4042_MONOMER or MetaCyc_GJNP_6490_MONOMER
   KEGG R02340